Pseudomonas_SEED_model (YongNie-PKU/GSMM-models): Glycerolipid metabolism
Organism: an organism or community that the file does not name
3 reactions and 19 genes.
The model file names no subsystems; reactions are grouped by the subsystem or pathway that their identifiers have in BiGG, VMH, KEGG or MetaCyc, so a group may be only a fragment of its pathway.

1. ATP:glycerol 3-phosphotransferase, EC 2.7.1.30
   ATP + Glycerol ⇌ ADP + H+ + Glycerol-3-phosphate  (cytosol_0)
   Genes: ENSB:RQs3nGM6MgKai3T

2. Glycerol:NAD+ oxidoreductase, EC 1.1.1.-, 1.1.1.1, 1.1.1.21
   NAD + Glycerol ⇌ NADH + H+ + D-Glyceraldehyde  (cytosol_0)
   Genes: ENSB:gsrTBd0j5bq_4HH or ENSB:yJkC6fBvkFDp3j1 or ENSB:jxehHzwins37Xn2 or ENSB:oEhU5TJr2qUQuE9 or ENSB:ItLS4TGeJ140uOJ or ENSB:snwDeJ5Du21QEON or ENSB:B1m-EoOdoK1b9IR or ENSB:vN6vbVxco1ChIK8 or ENSB:pKi5B6yEpBHtYEU

3. D-Glyceraldehyde:NAD+ oxidoreductase, EC 1.2.1.3
   H2O + NAD + D-Glyceraldehyde → NADH + 2 H+ + Glycerate  (cytosol_0)
   Genes: ENSB:cvJtXze1g_wYa7i or ENSB:aT86pMj2N4Monb3 or ENSB:KwThR248wSdX-AX or ENSB:lde7IiTHxbGjAi3 or ENSB:6oyIBZUYpSvnXc3 or ENSB:8Q7-iTIONwn9Tju or ENSB:1RW2A54akGHpZNy or ENSB:nsUcPu6pHuDV6Cs or ENSB:PwGPiPMU5P5ECVj